AGORA2 Escherichia coli KTE72: Nucleotide salvage pathway
Organism: Escherichia coli KTE72
4 reactions and 6 genes.

1. Adenine Phosphoribosyltransferase (ADPT), EC 2.4.2.7, 2.4.2.8
   Adenine + 5-Phospho-alpha-D-ribose 1-diphosphate → AMP + Diphosphate  (cytosol)
   Genes: WP_000127356.1 or A1UG_RS18690

2. Guanine Phosphoribosyltransferase (GUAPRT), EC 2.4.2.22, 2.4.2.7, 2.4.2.8
   Guanine + 5-Phospho-alpha-D-ribose 1-diphosphate → GMP + Diphosphate  (cytosol)
   Genes: A1UG_RS23300 or A1UG_RS19840

3. Hypoxanthine Phosphoribosyltransferase (Hypoxanthine) (HXPRT), EC 2.4.2.8
   Hypoxanthine + 5-Phospho-alpha-D-ribose 1-diphosphate → IMP + Diphosphate  (cytosol)
   Genes: A1UG_RS23300

4. uracil phosphoribosyltransferase (UPPRT), EC 2.4.2.9
   5-Phospho-alpha-D-ribose 1-diphosphate + uracil → Diphosphate + UMP  (cytosol)
   Genes: unknown gene and (A1UG_RS08395 or WP_001295473.1)

Genes: WP_000127356.1, A1UG_RS18690, A1UG_RS23300, A1UG_RS19840, A1UG_RS08395, WP_001295473.1